A KEGG organism pathway
Organism: Legionella pneumophila subsp. pneumophila Lorraine (serogroup 1) (Prokaryotes > Bacteria > other Gammaproteobacteria > Legionella)
Genes are placed on KEGG's reference pathway by orthology. The organism may not use every step.

Reactions:
D-Ornithine <=> 5-Amino-2-oxopentanoic acid. D-Ornithine + 2-Oxo acid <=> 5-Amino-2-oxopentanoic acid + D-Amino acid (R02459, EC 2.6.1.21). Catalysed by D-alanine transaminase: ala (LPO_1523).
D-Arginine <=> 5-Guanidino-2-oxopentanoate. D-Arginine + 2-Oxo acid <=> 5-Guanidino-2-oxopentanoate + D-Amino acid (R02924, EC 2.6.1.21). Catalysed by D-alanine transaminase: ala.
L-Alanine <=> D-Alanine (R00401, EC 5.1.1.1). Catalysed by alanine racemase: alr (LPO_0819).
D-Alanine <=> Pyruvate. D-Alanine + 2-Oxoglutarate <=> Pyruvate + D-Glutamate (R01148, EC 2.6.1.21). Catalysed by D-alanine transaminase: ala.
D-Alanine => D-Alanyl-D-alanine. ATP + 2 D-Alanine <=> ADP + Orthophosphate + D-Alanyl-D-alanine (R01150, EC 6.3.2.4). Catalysed by D-alanine-D-alanine ligase: ddlA (LPO_2888).
D-Alanine <=> Pyruvate. D-Amino acid + Pyruvate <=> 2-Oxo acid + D-Alanine (R01344, EC 2.6.1.21). Catalysed by D-alanine transaminase: ala.
D-Glutamine => D-Glutamate. D-Glutamine + H2O <=> D-Glutamate + Ammonia (R01579, EC 3.5.1.2). Catalysed by glutaminase: LPO_0281; phosphoribosylformylglycinamidine synthase subunit PurQ / glutaminase: purQ (LPO_1716).
D-Glutamate => UDP-N-acetylmuramoyl-L-alanyl-D-glutamate. ATP + UDP-N-acetylmuramoyl-L-alanine + D-Glutamate <=> ADP + Orthophosphate + UDP-N-acetylmuramoyl-L-alanyl-D-glutamate (R02783, EC 6.3.2.9). Catalysed by UDP-N-acetylmuramoylalanine--D-glutamate ligase: murD (LPO_2892).
N-Acetyl-D-glutamate <=> N-Acetyl-L-glutamate (R13097, EC 5.1.1.25). Catalysed by L-Ala-D/L-Glu epimerase / N-acetyl-D-glutamate racemase: LPO_2041.
L-Glutamate <=> D-Glutamate (R00260, EC 5.1.1.3). Catalysed by glutamate racemase: murI (LPO_2385).
D-Phenylalanine <=> Phenylpyruvate. D-Phenylalanine + 2-Oxoglutarate <=> Phenylpyruvate + D-Glutamate (R01582, EC 2.6.1.21). Catalysed by D-alanine transaminase: ala.
LL-2,6-Diaminoheptanedioate <=> meso-2,6-Diaminoheptanedioate (R02735, EC 5.1.1.7). Catalysed by diaminopimelate epimerase: dapF (LPO_0416).
meso-2,6-Diaminoheptanedioate => L-Lysine. meso-2,6-Diaminoheptanedioate <=> L-Lysine + CO2 (R00451, EC 4.1.1.20). Catalysed by bifunctional diaminopimelate decarboxylase / aspartate kinase: lysAC (LPO_1862).
D-Lysine => 6-Amino-2-oxohexanoate. D-Lysine + 2-Oxo acid <=> 6-Amino-2-oxohexanoate + D-Amino acid (R02851, EC 2.6.1.21). Catalysed by D-alanine transaminase: ala.

This pathway is D-Amino acid metabolism - Legionella pneumophila subsp. pneumophila Lorraine (serogroup 1).
KEGG pathway lpo00470
Class: Metabolism > Metabolism of other amino acids
